A KEGG organism pathway
Organism: Mycolicibacterium austroafricanum (Prokaryotes > Bacteria > Actinomycetota > Mycolicibacterium)
Genes are placed on KEGG's reference pathway by orthology. The organism may not use every step.
Only part of this genome's gene assignments is listed here.

## Reaction sequence 1 (genes listed for only part of it)
(1) Palmitoyl-CoA => trans-Hexadec-2-enoyl-CoA. Palmitoyl-CoA + FAD <=> trans-Hexadec-2-enoyl-CoA + FADH2 (R01279, EC 1.3.3.6). Catalysed by acyl-CoA oxidase: JN090_19325.
(2) trans-Hexadec-2-enoyl-CoA <=> (S)-3-Hydroxyhexadecanoyl-CoA. (S)-3-Hydroxyhexadecanoyl-CoA <=> trans-Hexadec-2-enoyl-CoA + H2O (R04738, EC 4.2.1.17). Catalysed by enoyl-CoA hydratase: JN090_22740.
(3) (S)-3-Hydroxyhexadecanoyl-CoA <=> 3-Oxopalmitoyl-CoA. Reaction R04737.
(4) 3-Oxopalmitoyl-CoA <=> Tetradecanoyl-CoA + Acetyl-CoA. Tetradecanoyl-CoA + Acetyl-CoA <=> CoA + 3-Oxopalmitoyl-CoA (R03991, EC 2.3.1.16). Catalysed by acetyl-CoA acyltransferase: JN090_20515, JN090_26375.
(5) Tetradecanoyl-CoA => trans-Tetradec-2-enoyl-CoA. Tetradecanoyl-CoA + FAD <=> trans-Tetradec-2-enoyl-CoA + FADH2 (R03990, EC 1.3.3.6). Catalysed by acyl-CoA oxidase: JN090_19325.
(6) trans-Tetradec-2-enoyl-CoA <=> (S)-3-Hydroxytetradecanoyl-CoA. (S)-3-Hydroxytetradecanoyl-CoA <=> trans-Tetradec-2-enoyl-CoA + H2O (R04740, EC 4.2.1.17). Catalysed by enoyl-CoA hydratase: JN090_22740.
(7) (S)-3-Hydroxytetradecanoyl-CoA <=> 3-Oxotetradecanoyl-CoA. Reaction R04739.
(8) 3-Oxotetradecanoyl-CoA <=> Lauroyl-CoA + Acetyl-CoA. Lauroyl-CoA + Acetyl-CoA <=> CoA + 3-Oxotetradecanoyl-CoA (R03858, EC 2.3.1.16). Catalysed by acetyl-CoA acyltransferase: JN090_20515, JN090_26375.
(9) Lauroyl-CoA => 2-trans-Dodecenoyl-CoA. Lauroyl-CoA + FAD <=> 2-trans-Dodecenoyl-CoA + FADH2 (R03857, EC 1.3.3.6). Catalysed by acyl-CoA oxidase: JN090_19325.
(10) 2-trans-Dodecenoyl-CoA <=> (S)-3-Hydroxydodecanoyl-CoA. (S)-3-Hydroxydodecanoyl-CoA <=> 2-trans-Dodecenoyl-CoA + H2O (R04170, EC 4.2.1.17). Catalysed by enoyl-CoA hydratase: JN090_22740.
(11) (S)-3-Hydroxydodecanoyl-CoA <=> 3-Oxododecanoyl-CoA. Reaction R04741.
(12) 3-Oxododecanoyl-CoA <=> Decanoyl-CoA + Acetyl-CoA. Decanoyl-CoA + Acetyl-CoA <=> CoA + 3-Oxododecanoyl-CoA (R04742, EC 2.3.1.16). Catalysed by acetyl-CoA acyltransferase: JN090_20515, JN090_26375.
(13) Decanoyl-CoA => trans-Dec-2-enoyl-CoA. Decanoyl-CoA + FAD <=> trans-Dec-2-enoyl-CoA + FADH2 (R04754, EC 1.3.3.6). Catalysed by acyl-CoA oxidase: JN090_19325.
(14) trans-Dec-2-enoyl-CoA <=> (S)-Hydroxydecanoyl-CoA. (S)-Hydroxydecanoyl-CoA <=> trans-Dec-2-enoyl-CoA + H2O (R04744, EC 4.2.1.17). Catalysed by enoyl-CoA hydratase: JN090_22740.
(15) (S)-Hydroxydecanoyl-CoA <=> 3-Oxodecanoyl-CoA. Reaction R04743.
(16) 3-Oxodecanoyl-CoA <=> Octanoyl-CoA + Acetyl-CoA. Octanoyl-CoA + Acetyl-CoA <=> CoA + 3-Oxodecanoyl-CoA (R03778, EC 2.3.1.16). Catalysed by acetyl-CoA acyltransferase: JN090_20515, JN090_26375.
(17) Octanoyl-CoA => trans-Oct-2-enoyl-CoA. Octanoyl-CoA + FAD <=> trans-Oct-2-enoyl-CoA + FADH2 (R03777, EC 1.3.3.6). Catalysed by acyl-CoA oxidase: JN090_19325.
(18) trans-Oct-2-enoyl-CoA <=> (S)-3-Hydroxyoctanoyl-CoA. (S)-3-Hydroxyoctanoyl-CoA <=> trans-Oct-2-enoyl-CoA + H2O (R04746, EC 4.2.1.17). Catalysed by enoyl-CoA hydratase: JN090_22740.
(19) (S)-3-Hydroxyoctanoyl-CoA <=> 3-Oxooctanoyl-CoA. Reaction R04745.
(20) 3-Oxooctanoyl-CoA <=> Hexanoyl-CoA + Acetyl-CoA. Hexanoyl-CoA + Acetyl-CoA <=> CoA + 3-Oxooctanoyl-CoA (R04747, EC 2.3.1.16). Catalysed by acetyl-CoA acyltransferase: JN090_20515, JN090_26375.
(21) Hexanoyl-CoA => trans-Hex-2-enoyl-CoA. Hexanoyl-CoA + FAD <=> trans-Hex-2-enoyl-CoA + FADH2 (R04751, EC 1.3.3.6). Catalysed by acyl-CoA oxidase: JN090_19325.
(22) trans-Hex-2-enoyl-CoA <=> (S)-Hydroxyhexanoyl-CoA. (S)-Hydroxyhexanoyl-CoA <=> trans-Hex-2-enoyl-CoA + H2O (R04749, EC 4.2.1.17). Catalysed by enoyl-CoA hydratase: JN090_22740.
(23) (S)-Hydroxyhexanoyl-CoA <=> 3-Oxohexanoyl-CoA. Reaction R04748.
(24) 3-Oxohexanoyl-CoA <=> Butanoyl-CoA + Acetyl-CoA. Acetyl-CoA + Butanoyl-CoA <=> CoA + 3-Oxohexanoyl-CoA (R01177, EC 2.3.1.16, 2.3.1.9). Catalysed by acetyl-CoA C-acetyltransferase: JN090_08865, JN090_18640; acetyl-CoA acyltransferase: JN090_20515, JN090_26375.
(25) Butanoyl-CoA <=> Crotonoyl-CoA. Butanoyl-CoA + FAD <=> FADH2 + Crotonoyl-CoA (R01175, EC 1.3.3.6). Catalysed by acyl-CoA oxidase: JN090_19325.
(26) Crotonoyl-CoA <=> (S)-3-Hydroxybutanoyl-CoA. (S)-3-Hydroxybutanoyl-CoA <=> Crotonoyl-CoA + H2O (R03026, EC 4.2.1.17). Catalysed by enoyl-CoA hydratase: JN090_22740.
(27) (S)-3-Hydroxybutanoyl-CoA <=> Acetoacetyl-CoA. Reaction R01975.
(28) Acetoacetyl-CoA <=> Acetyl-CoA. 2 Acetyl-CoA <=> CoA + Acetoacetyl-CoA (R00238, EC 2.3.1.16, 2.3.1.9). Catalysed by acetyl-CoA C-acetyltransferase: JN090_08865, JN090_18640; acetyl-CoA acyltransferase: JN090_20515, JN090_26375.

## Further reactions
* Acetoacetyl-[acp] => (3R)-3-Hydroxybutanoyl-[acyl-carrier protein]. (3R)-3-Hydroxybutanoyl-[acyl-carrier protein] + NADP+ <=> Acetoacetyl-[acp] + NADPH + H+ (R04533, EC 1.1.1.100). Catalysed by 3-oxoacyl-[acyl-carrier protein] reductase: JN090_20625, fabG (JN090_27805).
* 3-Oxohexanoyl-[acp] => (3R)-3-Hydroxyhexanoyl-[acyl-carrier protein]. (3R)-3-Hydroxyhexanoyl-[acyl-carrier protein] + NADP+ <=> 3-Oxohexanoyl-[acp] + NADPH + H+ (R04953, EC 1.1.1.100). Catalysed by 3-oxoacyl-[acyl-carrier protein] reductase: JN090_20625, fabG.
* 3-Oxooctanoyl-[acp] => (3R)-3-Hydroxyoctanoyl-[acyl-carrier protein]. (3R)-3-Hydroxyoctanoyl-[acyl-carrier protein] + NADP+ <=> 3-Oxooctanoyl-[acp] + NADPH + H+ (R04536, EC 1.1.1.100). Catalysed by 3-oxoacyl-[acyl-carrier protein] reductase: JN090_20625, fabG.
* 3-Oxodecanoyl-[acp] => (3R)-3-Hydroxydecanoyl-[acyl-carrier protein]. (3R)-3-Hydroxydecanoyl-[acyl-carrier protein] + NADP+ <=> 3-Oxodecanoyl-[acp] + NADPH (R04534, EC 1.1.1.100). Catalysed by 3-oxoacyl-[acyl-carrier protein] reductase: JN090_20625, fabG.
* 3-Oxododecanoyl-[acp] => (3R)-3-Hydroxydodecanoyl-[acyl-carrier protein]. (3R)-3-Hydroxydodecanoyl-[acyl-carrier protein] + NADP+ <=> 3-Oxododecanoyl-[acp] + NADPH + H+ (R04964, EC 1.1.1.100). Catalysed by 3-oxoacyl-[acyl-carrier protein] reductase: JN090_20625, fabG.
* 3-Oxotetradecanoyl-[acp] => (3R)-3-Hydroxytetradecanoyl-[acyl-carrier protein]. (3R)-3-Hydroxytetradecanoyl-[acyl-carrier protein] + NADP+ <=> 3-Oxotetradecanoyl-[acp] + NADPH + H+ (R04566, EC 1.1.1.100). Catalysed by 3-oxoacyl-[acyl-carrier protein] reductase: JN090_20625, fabG.
* 3-Oxohexadecanoyl-[acp] => (3R)-3-Hydroxypalmitoyl-[acyl-carrier protein]. (3R)-3-Hydroxypalmitoyl-[acyl-carrier protein] + NADP+ <=> 3-Oxohexadecanoyl-[acp] + NADPH + H+ (R04543, EC 1.1.1.100). Catalysed by 3-oxoacyl-[acyl-carrier protein] reductase: JN090_20625, fabG.
* (6Z,9Z,12Z,15Z,18Z,21Z)-Tetracosahexaenoyl-CoA => (2E,6Z,9Z,12Z,15Z,18Z,21Z)-Tetracosaheptaenoyl-CoA. (6Z,9Z,12Z,15Z,18Z,21Z)-Tetracosahexaenoyl-CoA + Oxygen <=> (2E,6Z,9Z,12Z,15Z,18Z,21Z)-Tetracosaheptaenoyl-CoA + Hydrogen peroxide (R07934, EC 1.3.3.6). Catalysed by acyl-CoA oxidase: JN090_19325.
* (6Z,9Z,12Z,15Z,18Z)-Tetracosapentaenoyl-CoA => (2E,6Z,9Z,12Z,15Z,18Z)-Tetracosahexaenoyl-CoA. (6Z,9Z,12Z,15Z,18Z)-Tetracosapentaenoyl-CoA + Oxygen <=> (2E,6Z,9Z,12Z,15Z,18Z)-Tetracosahexaenoyl-CoA + Hydrogen peroxide (R07950, EC 1.3.3.6). Catalysed by acyl-CoA oxidase: JN090_19325.
* Malonyl-CoA => Malonyl-[acyl-carrier protein]. Malonyl-CoA + Acyl-carrier protein <=> CoA + Malonyl-[acyl-carrier protein] (R01626, EC 2.3.1.39). Catalysed by [acyl-carrier-protein] S-malonyltransferase: JN090_04995.
* Hexadecanoic acid => Palmitoyl-CoA. ATP + Hexadecanoic acid + CoA <=> AMP + Palmitoyl-CoA + Diphosphate (R01280, EC 6.2.1.3). Catalysed by long-chain-fatty-acid---CoA ligase: JN090_17715.
* 3-Oxostearoyl-[acp] => (3R)-3-Hydroxyoctadecanoyl-[acyl-carrier protein]. 3-Oxostearoyl-[acp] + NADPH + H+ <=> (3R)-3-Hydroxyoctadecanoyl-[acyl-carrier protein] + NADP+ (R07763, EC 1.1.1.100). Catalysed by 3-oxoacyl-[acyl-carrier protein] reductase: JN090_20625, fabG.
* Links Stearoyl-CoA and Oleoyl-CoA. Stearoyl-CoA + NADPH + H+ + Oxygen <=> Oleoyl-CoA + NADP+ + 2 H2O (R12048, EC 1.14.19.-). Catalysed by NADPH-dependent stearoyl-CoA 9-desaturase: JN090_03985, JN090_07740.

This pathway is Fatty acid metabolism - Mycolicibacterium austroafricanum.
KEGG pathway maus01212
Class: Pathway map

## Modules complete in this genome
* beta-Oxidation, acyl-CoA synthesis (M00086)
* Fatty acid biosynthesis, elongation (M00083)
* beta-Oxidation (M00087)
